De Novo Triacylglycerol Biosynthesis TG(i-19:0/i-21:0/i-14:0) (SMP0039769, PW040673)

Organism: Homo sapiens
Category: Metabolic

Description
A triglyceride (TG, triacylglycerol, TAG, or triacylglyceride) is an ester derived from glycerol and three fatty acids. Triglycerides are the main constituents of body fat in humans and other animals, as well as vegetable fat. They are also present in the blood to enable the bidirectional transference of adipose fat and blood glucose from the liver, and are a major component of human skin oils. (Wikipedia) De novo biosynthesis of triglycerides is also known as the phosphatidic acid pathway, and it is mainly associated with the liver and adipose tissue. All membrane-localized enzymes are coloured dark green in the image. First, dihydroxyacetone phosphate (or glycerone phosphate) from glycolysis is used by the cytosolic enzyme glycerol-3-phosphate dehydrogenase [NAD(+)] to synthesize sn-glycerol 3-phosphate. Second, the mitochondrial outer membrane enzyme glycerol-3-phosphate acyltransferase esterifies an acyl-group to the sn-1 position of sn-glycerol 3-phosphate to form 1-acyl-sn-glycerol 3-phosphate (lysophosphatidic acid or LPA). The next three steps are localized to the endoplasmic reticulum membrane. The enzyme 1-acyl-sn-glycerol-3-phosphate acyltransferase converts LPA into phosphatidic acid (1,2-diacyl-sn-glycerol 3-phosphate) by esterifying an acyl-group to the sn-2 position of the glycerol backbone. Next, magnesium-dependent phosphatidate phosphatase catalyzes the conversion of phosphatidic acid into diacylglycerol. Last, the enzyme diacylglycerol O-acyltransferase synthesizes triacylglycerol from diacylglycerol and a fatty acyl-CoA.

Reactions and transport
1. NADH + Dihydroxyacetone phosphate + Hydrogen Ion => NAD + Glycerol 3-phosphate; enzyme: Glycerol-3-phosphate dehydrogenase [NAD(+)], cytoplasmic (GPD1)
2. Isononadecanoyl-CoA + Glycerol 3-phosphate => Coenzyme A + LPA(i-19:0/0:0); enzyme: Glycerol-3-phosphate acyltransferase 1, mitochondrial (GPAM)
3. LPA(i-19:0/0:0) + Isoheneicosanoyl-CoA => Coenzyme A + PA(i-19:0/i-21:0); enzyme: 1-acyl-sn-glycerol-3-phosphate acyltransferase alpha (AGPAT1)
4. PA(i-19:0/i-21:0) + Water => DG(i-19:0/i-21:0/0:0) + Phosphate; enzyme: Phosphatidate phosphatase LPIN1 (LPIN1)
5. DG(i-19:0/i-21:0/0:0) + Isotetradecanoyl-CoA => Coenzyme A + TG(i-19:0/i-21:0/i-14:0); enzyme: Diacylglycerol O-acyltransferase 1 (DGAT1)

Linked pathways
Glycolysis via Dihydroxyacetone phosphate

Proteins
Glycerol-3-phosphate acyltransferase 1, mitochondrial (GPAM, Q9HCL2); Glycerol-3-phosphate dehydrogenase [NAD(+)], cytoplasmic (GPD1, P21695); 1-acyl-sn-glycerol-3-phosphate acyltransferase alpha (AGPAT1, Q99943); Diacylglycerol O-acyltransferase 1 (DGAT1, O75907); Phosphatidate phosphatase LPIN1 (LPIN1, Q14693)

Metabolites
Coenzyme A; DG(i-19:0/i-21:0/0:0); Dihydroxyacetone phosphate; Glycerol 3-phosphate; Hydrogen Ion; Isoheneicosanoyl-CoA; Isononadecanoyl-CoA; Isotetradecanoyl-CoA; LPA(i-19:0/0:0); NAD; NADH; PA(i-19:0/i-21:0); Phosphate; TG(i-19:0/i-21:0/i-14:0); Water

References
PMID 18238778, PMID 21873652, PMID 16214399, PMID 8944226, PMID 24549054, PMID 7772607, PMID 14702039, PMID 17974005